A KEGG organism pathway
Organism: Helicobacter pylori Aklavik86 (Prokaryotes > Bacteria > Campylobacterota > Helicobacter) (part 1 of 4)
Genes are placed on KEGG's reference pathway by orthology. The organism may not use every step.

## Reaction sequence 1
Step 1: Acetyl-[acyl-carrier protein] + Malonyl-[acyl-carrier protein] <=> Acetoacetyl-[acp]. Acetyl-[acyl-carrier protein] + Malonyl-[acyl-carrier protein] <=> Acetoacetyl-[acp] + CO2 + Acyl-carrier protein (R04355, EC 2.3.1.179). Catalysed by 3-oxoacyl-[acyl-carrier-protein] synthase II: HPAKL86_03970.
Step 2: Acetoacetyl-[acp] <=> (3R)-3-Hydroxybutanoyl-[acyl-carrier protein]. (3R)-3-Hydroxybutanoyl-[acyl-carrier protein] + NADP+ <=> Acetoacetyl-[acp] + NADPH + H+ (R04533, EC 1.1.1.100). Catalysed by 3-oxoacyl-[acyl-carrier protein] reductase: fabG (HPAKL86_03980).
Step 3: (3R)-3-Hydroxybutanoyl-[acyl-carrier protein] <=> But-2-enoyl-[acyl-carrier protein]. (3R)-3-Hydroxybutanoyl-[acyl-carrier protein] <=> But-2-enoyl-[acyl-carrier protein] + H2O (R04428, EC 4.2.1.59). Catalysed by 3-hydroxyacyl-[acyl-carrier-protein] dehydratase: fabZ (HPAKL86_00660).
Step 4: But-2-enoyl-[acyl-carrier protein] <=> Butyryl-[acp]. Butyryl-[acp] + NAD+ <=> But-2-enoyl-[acyl-carrier protein] + NADH + H+ (R04429, EC 1.3.1.9). Catalysed by enoyl-[acyl-carrier protein] reductase I: HPAKL86_06015. Alternatively: Butyryl-[acp] + NADP+ <=> But-2-enoyl-[acyl-carrier protein] + NADPH + H+ (R04430, EC 1.3.1.10). Catalysed by enoyl-[acyl-carrier protein] reductase I: HPAKL86_06015.
Step 5: Butyryl-[acp] + Malonyl-[acyl-carrier protein] <=> 3-Oxohexanoyl-[acp]. Butyryl-[acp] + Malonyl-[acyl-carrier protein] <=> 3-Oxohexanoyl-[acp] + CO2 + Acyl-carrier protein (R04952, EC 2.3.1.179). Catalysed by 3-oxoacyl-[acyl-carrier-protein] synthase II: HPAKL86_03970.
Step 6: 3-Oxohexanoyl-[acp] <=> (3R)-3-Hydroxyhexanoyl-[acyl-carrier protein]. (3R)-3-Hydroxyhexanoyl-[acyl-carrier protein] + NADP+ <=> 3-Oxohexanoyl-[acp] + NADPH + H+ (R04953, EC 1.1.1.100). Catalysed by 3-oxoacyl-[acyl-carrier protein] reductase: fabG.
Step 7: (3R)-3-Hydroxyhexanoyl-[acyl-carrier protein] <=> trans-Hex-2-enoyl-[acp]. (3R)-3-Hydroxyhexanoyl-[acyl-carrier protein] <=> trans-Hex-2-enoyl-[acp] + H2O (R04954, EC 4.2.1.59). Catalysed by 3-hydroxyacyl-[acyl-carrier-protein] dehydratase: fabZ.
Step 8: trans-Hex-2-enoyl-[acp] <=> Hexanoyl-[acp]. Hexanoyl-[acp] + NAD+ <=> trans-Hex-2-enoyl-[acp] + NADH + H+ (R04955, EC 1.3.1.9). Catalysed by enoyl-[acyl-carrier protein] reductase I: HPAKL86_06015. Alternatively: Hexanoyl-[acp] + NADP+ <=> trans-Hex-2-enoyl-[acp] + NADPH + H+ (R04956, EC 1.3.1.10). Catalysed by enoyl-[acyl-carrier protein] reductase I: HPAKL86_06015.
Step 9: Hexanoyl-[acp] + Malonyl-[acyl-carrier protein] <=> 3-Oxooctanoyl-[acp]. Hexanoyl-[acp] + Malonyl-[acyl-carrier protein] <=> 3-Oxooctanoyl-[acp] + CO2 + Acyl-carrier protein (R04957, EC 2.3.1.179). Catalysed by 3-oxoacyl-[acyl-carrier-protein] synthase II: HPAKL86_03970.
Step 10: 3-Oxooctanoyl-[acp] <=> (3R)-3-Hydroxyoctanoyl-[acyl-carrier protein]. (3R)-3-Hydroxyoctanoyl-[acyl-carrier protein] + NADP+ <=> 3-Oxooctanoyl-[acp] + NADPH + H+ (R04536, EC 1.1.1.100). Catalysed by 3-oxoacyl-[acyl-carrier protein] reductase: fabG.
Step 11: (3R)-3-Hydroxyoctanoyl-[acyl-carrier protein] <=> trans-Oct-2-enoyl-[acp]. (3R)-3-Hydroxyoctanoyl-[acyl-carrier protein] <=> trans-Oct-2-enoyl-[acp] + H2O (R04537, EC 4.2.1.59). Catalysed by 3-hydroxyacyl-[acyl-carrier-protein] dehydratase: fabZ.
Step 12: trans-Oct-2-enoyl-[acp] <=> Octanoyl-[acp]. Octanoyl-[acp] + NAD+ <=> trans-Oct-2-enoyl-[acp] + NADH + H+ (R04958, EC 1.3.1.9). Catalysed by enoyl-[acyl-carrier protein] reductase I: HPAKL86_06015. Alternatively: Octanoyl-[acp] + NADP+ <=> trans-Oct-2-enoyl-[acp] + NADPH + H+ (R04959, EC 1.3.1.10). Catalysed by enoyl-[acyl-carrier protein] reductase I: HPAKL86_06015.
Step 13: Octanoyl-[acp] + Malonyl-[acyl-carrier protein] <=> 3-Oxodecanoyl-[acp]. Octanoyl-[acp] + Malonyl-[acyl-carrier protein] <=> 3-Oxodecanoyl-[acp] + CO2 + Acyl-carrier protein (R04960, EC 2.3.1.179). Catalysed by 3-oxoacyl-[acyl-carrier-protein] synthase II: HPAKL86_03970.
Step 14: 3-Oxodecanoyl-[acp] <=> (3R)-3-Hydroxydecanoyl-[acyl-carrier protein]. (3R)-3-Hydroxydecanoyl-[acyl-carrier protein] + NADP+ <=> 3-Oxodecanoyl-[acp] + NADPH (R04534, EC 1.1.1.100). Catalysed by 3-oxoacyl-[acyl-carrier protein] reductase: fabG.
Step 15: (3R)-3-Hydroxydecanoyl-[acyl-carrier protein] <=> trans-Dec-2-enoyl-[acp]. (3R)-3-Hydroxydecanoyl-[acyl-carrier protein] <=> trans-Dec-2-enoyl-[acp] + H2O (R04535, EC 4.2.1.59). Catalysed by 3-hydroxyacyl-[acyl-carrier-protein] dehydratase: fabZ.
Step 16: trans-Dec-2-enoyl-[acp] <=> Decanoyl-[acp]. Decanoyl-[acp] + NAD+ <=> trans-Dec-2-enoyl-[acp] + NADH + H+ (R04961, EC 1.3.1.9). Catalysed by enoyl-[acyl-carrier protein] reductase I: HPAKL86_06015. Alternatively: Decanoyl-[acp] + NADP+ <=> trans-Dec-2-enoyl-[acp] + NADPH + H+ (R04962, EC 1.3.1.10). Catalysed by enoyl-[acyl-carrier protein] reductase I: HPAKL86_06015.
Step 17: Decanoyl-[acp] + Malonyl-[acyl-carrier protein] <=> 3-Oxododecanoyl-[acp]. Decanoyl-[acp] + Malonyl-[acyl-carrier protein] <=> 3-Oxododecanoyl-[acp] + CO2 + Acyl-carrier protein (R04963, EC 2.3.1.179). Catalysed by 3-oxoacyl-[acyl-carrier-protein] synthase II: HPAKL86_03970.
Step 18: 3-Oxododecanoyl-[acp] <=> (3R)-3-Hydroxydodecanoyl-[acyl-carrier protein]. (3R)-3-Hydroxydodecanoyl-[acyl-carrier protein] + NADP+ <=> 3-Oxododecanoyl-[acp] + NADPH + H+ (R04964, EC 1.1.1.100). Catalysed by 3-oxoacyl-[acyl-carrier protein] reductase: fabG.
Step 19: (3R)-3-Hydroxydodecanoyl-[acyl-carrier protein] <=> trans-Dodec-2-enoyl-[acp]. (3R)-3-Hydroxydodecanoyl-[acyl-carrier protein] <=> trans-Dodec-2-enoyl-[acp] + H2O (R04965, EC 4.2.1.59). Catalysed by 3-hydroxyacyl-[acyl-carrier-protein] dehydratase: fabZ.
Step 20: trans-Dodec-2-enoyl-[acp] <=> Dodecanoyl-[acyl-carrier protein]. Dodecanoyl-[acyl-carrier protein] + NAD+ <=> trans-Dodec-2-enoyl-[acp] + NADH + H+ (R04724, EC 1.3.1.9). Catalysed by enoyl-[acyl-carrier protein] reductase I: HPAKL86_06015. Alternatively: Dodecanoyl-[acyl-carrier protein] + NADP+ <=> trans-Dodec-2-enoyl-[acp] + NADPH + H+ (R04725, EC 1.3.1.10). Catalysed by enoyl-[acyl-carrier protein] reductase I: HPAKL86_06015.
Step 21: Dodecanoyl-[acyl-carrier protein] + Malonyl-[acyl-carrier protein] <=> 3-Oxotetradecanoyl-[acp]. Dodecanoyl-[acyl-carrier protein] + Malonyl-[acyl-carrier protein] <=> 3-Oxotetradecanoyl-[acp] + CO2 + Acyl-carrier protein (R04726, EC 2.3.1.179). Catalysed by 3-oxoacyl-[acyl-carrier-protein] synthase II: HPAKL86_03970.
Step 22: 3-Oxotetradecanoyl-[acp] <=> (3R)-3-Hydroxytetradecanoyl-[acyl-carrier protein]. (3R)-3-Hydroxytetradecanoyl-[acyl-carrier protein] + NADP+ <=> 3-Oxotetradecanoyl-[acp] + NADPH + H+ (R04566, EC 1.1.1.100). Catalysed by 3-oxoacyl-[acyl-carrier protein] reductase: fabG.
Step 23: (3R)-3-Hydroxytetradecanoyl-[acyl-carrier protein] <=> trans-Tetradec-2-enoyl-[acp]. (3R)-3-Hydroxytetradecanoyl-[acyl-carrier protein] <=> trans-Tetradec-2-enoyl-[acp] + H2O (R04568, EC 4.2.1.59). Catalysed by 3-hydroxyacyl-[acyl-carrier-protein] dehydratase: fabZ.
Step 24: trans-Tetradec-2-enoyl-[acp] <=> Tetradecanoyl-[acp]. Tetradecanoyl-[acp] + NAD+ <=> trans-Tetradec-2-enoyl-[acp] + NADH + H+ (R04966, EC 1.3.1.9). Catalysed by enoyl-[acyl-carrier protein] reductase I: HPAKL86_06015. Alternatively: Tetradecanoyl-[acp] + NADP+ <=> trans-Tetradec-2-enoyl-[acp] + NADPH + H+ (R04967, EC 1.3.1.10). Catalysed by enoyl-[acyl-carrier protein] reductase I: HPAKL86_06015.
Step 25: Tetradecanoyl-[acp] + Malonyl-[acyl-carrier protein] <=> 3-Oxohexadecanoyl-[acp]. Tetradecanoyl-[acp] + Malonyl-[acyl-carrier protein] <=> 3-Oxohexadecanoyl-[acp] + CO2 + Acyl-carrier protein (R04968, EC 2.3.1.179). Catalysed by 3-oxoacyl-[acyl-carrier-protein] synthase II: HPAKL86_03970.
Step 26: 3-Oxohexadecanoyl-[acp] <=> (3R)-3-Hydroxypalmitoyl-[acyl-carrier protein]. (3R)-3-Hydroxypalmitoyl-[acyl-carrier protein] + NADP+ <=> 3-Oxohexadecanoyl-[acp] + NADPH + H+ (R04543, EC 1.1.1.100). Catalysed by 3-oxoacyl-[acyl-carrier protein] reductase: fabG.
Step 27: (3R)-3-Hydroxypalmitoyl-[acyl-carrier protein] <=> trans-Hexadec-2-enoyl-[acp]. (3R)-3-Hydroxypalmitoyl-[acyl-carrier protein] <=> trans-Hexadec-2-enoyl-[acp] + H2O (R04544, EC 4.2.1.59). Catalysed by 3-hydroxyacyl-[acyl-carrier-protein] dehydratase: fabZ.
Step 28: trans-Hexadec-2-enoyl-[acp] <=> Hexadecanoyl-[acp]. Hexadecanoyl-[acp] + NAD+ <=> trans-Hexadec-2-enoyl-[acp] + NADH + H+ (R04969, EC 1.3.1.9). Catalysed by enoyl-[acyl-carrier protein] reductase I: HPAKL86_06015. Alternatively: Hexadecanoyl-[acp] + NADP+ <=> trans-Hexadec-2-enoyl-[acp] + NADPH + H+ (R04970, EC 1.3.1.10). Catalysed by enoyl-[acyl-carrier protein] reductase I: HPAKL86_06015.

## Reaction sequence 2
Step 1: L-Glutamate <=> L-Glutamyl-tRNA(Glu). tRNA(Glu) + L-Glutamate + ATP <=> L-Glutamyl-tRNA(Glu) + Diphosphate + AMP (R05578, EC 6.1.1.17, 6.1.1.24). Catalysed by glutamyl-tRNA synthetase: gltX (HPAKL86_03335); nondiscriminating glutamyl-tRNA synthetase: HPAKL86_04850.
Step 2: L-Glutamyl-tRNA(Glu) <=> (S)-4-Amino-5-oxopentanoate. L-Glutamyl-tRNA(Glu) + NADPH + H+ <=> (S)-4-Amino-5-oxopentanoate + tRNA(Glu) + NADP+ (R04109, EC 1.2.1.70). Catalysed by glutamyl-tRNA reductase: hemA (HPAKL86_02170).
Step 3: (S)-4-Amino-5-oxopentanoate <=> 5-Aminolevulinate. 5-Aminolevulinate <=> (S)-4-Amino-5-oxopentanoate (R02272, EC 5.4.3.8). Catalysed by glutamate-1-semialdehyde 2,1-aminomutase: HPAKL86_04655.
Step 4: 5-Aminolevulinate <=> Porphobilinogen. 2 5-Aminolevulinate <=> Porphobilinogen + 2 H2O (R00036, EC 4.2.1.24). Catalysed by porphobilinogen synthase: HPAKL86_06180.
Step 5: Porphobilinogen <=> Hydroxymethylbilane. 4 Porphobilinogen + H2O <=> Hydroxymethylbilane + 4 Ammonia (R00084, EC 2.5.1.61). Catalysed by hydroxymethylbilane synthase: hemC (HPAKL86_02160).
Step 6: Hydroxymethylbilane <=> Uroporphyrinogen III. Hydroxymethylbilane <=> Uroporphyrinogen III + H2O (R03165, EC 4.2.1.75). Catalysed by uroporphyrinogen-III synthase: hemD (HPAKL86_01255).
Step 7: Uroporphyrinogen III <=> Coproporphyrinogen III. Uroporphyrinogen III <=> Coproporphyrinogen III + 4 CO2 (R03197, EC 4.1.1.37). Catalysed by uroporphyrinogen decarboxylase: hemE (HPAKL86_02095).
Step 8: Coproporphyrinogen III <=> Protoporphyrinogen IX. Coproporphyrinogen III + 2 S-Adenosyl-L-methionine <=> Protoporphyrinogen IX + 2 CO2 + 2 L-Methionine + 2 5'-Deoxyadenosine (R06895, EC 1.3.98.3). Catalysed by oxygen-independent coproporphyrinogen III oxidase: HPAKL86_04290.
Step 9: Protoporphyrinogen IX <=> Protoporphyrin. Protoporphyrinogen IX + 3 Acceptor <=> Protoporphyrin + 3 Reduced acceptor (R12605, EC 1.3.99.-). Catalysed by protoporphyrinogen IX oxidase: HPAKL86_00515.
Step 10: Protoporphyrin <=> Heme. Protoporphyrin + Fe2+ <=> Heme + 2 H+ (R00310, EC 4.98.1.1). Catalysed by protoporphyrin/coproporphyrin ferrochelatase: hemH (HPAKL86_05530).

## Reaction sequence 3
Step 1: ADP <=> dADP. dADP + Thioredoxin disulfide + H2O <=> Thioredoxin + ADP (R02017, EC 1.17.4.1). Catalysed by ribonucleoside-diphosphate reductase alpha chain: HPAKL86_04345; ribonucleoside-diphosphate reductase beta chain: nrdF (HPAKL86_05800).
Step 2: dADP <=> dATP. ATP + dADP <=> ADP + dATP (R01137, EC 2.7.4.6). Catalysed by nucleoside-diphosphate kinase: ndk (HPAKL86_05985).
Step 3: New starting compound: GDP <=> dGDP. dGDP + Thioredoxin disulfide + H2O <=> GDP + Thioredoxin (R02019, EC 1.17.4.1). Catalysed by ribonucleoside-diphosphate reductase alpha chain: HPAKL86_04345; ribonucleoside-diphosphate reductase beta chain: nrdF.
Step 4: dGDP <=> dGTP. ATP + dGDP <=> ADP + dGTP (R01857, EC 2.7.4.6). Catalysed by nucleoside-diphosphate kinase: ndk.
Step 5: New starting compound: CDP <=> dCDP. dCDP + Thioredoxin disulfide + H2O <=> Thioredoxin + CDP (R02024, EC 1.17.4.1). Catalysed by ribonucleoside-diphosphate reductase alpha chain: HPAKL86_04345; ribonucleoside-diphosphate reductase beta chain: nrdF.
Step 6: dCDP <=> dCTP. ATP + dCDP <=> ADP + dCTP (R02326, EC 2.7.4.6). Catalysed by nucleoside-diphosphate kinase: ndk.
Step 7: New starting compound: UDP <=> dUDP. dUDP + Thioredoxin disulfide + H2O <=> Thioredoxin + UDP (R02018, EC 1.17.4.1). Catalysed by ribonucleoside-diphosphate reductase alpha chain: HPAKL86_04345; ribonucleoside-diphosphate reductase beta chain: nrdF.
Step 8: dUDP <=> dUTP. ATP + dUDP <=> ADP + dUTP (R02331, EC 2.7.4.6). Catalysed by nucleoside-diphosphate kinase: ndk.

## Reaction sequence 4
Step 1: GTP <=> Formamidopyrimidine nucleoside triphosphate. GTP + H2O <=> Formamidopyrimidine nucleoside triphosphate (R00428, EC 3.5.4.16). Catalysed by GTP cyclohydrolase IA: folE (HPAKL86_03405); GTP cyclohydrolase I: HPAKL86_04720.
Step 2: Formamidopyrimidine nucleoside triphosphate <=> 2,5-Diaminopyrimidine nucleoside triphosphate. Formamidopyrimidine nucleoside triphosphate + H2O <=> 2,5-Diaminopyrimidine nucleoside triphosphate + Formate (R05046, EC 3.5.4.16). Catalysed by GTP cyclohydrolase IA: folE; GTP cyclohydrolase I: HPAKL86_04720.
Step 3: 2,5-Diaminopyrimidine nucleoside triphosphate <=> 2,5-Diamino-6-(5'-triphosphoryl-3',4'-trihydroxy-2'-oxopentyl)-amino-4-oxopyrimidine (R05048, EC 3.5.4.16). Catalysed by GTP cyclohydrolase IA: folE; GTP cyclohydrolase I: HPAKL86_04720.
Step 4: 2,5-Diamino-6-(5'-triphosphoryl-3',4'-trihydroxy-2'-oxopentyl)-amino-4-oxopyrimidine <=> 7,8-Dihydroneopterin 3'-triphosphate. 7,8-Dihydroneopterin 3'-triphosphate + H2O <=> 2,5-Diamino-6-(5'-triphosphoryl-3',4'-trihydroxy-2'-oxopentyl)-amino-4-oxopyrimidine (R04639, EC 3.5.4.16). Catalysed by GTP cyclohydrolase IA: folE; GTP cyclohydrolase I: HPAKL86_04720.
Step 5: 7,8-Dihydroneopterin 3'-triphosphate <=> 6-Carboxy-5,6,7,8-tetrahydropterin. 7,8-Dihydroneopterin 3'-triphosphate + H2O <=> 6-Carboxy-5,6,7,8-tetrahydropterin + Acetaldehyde + Triphosphate (R09959, EC 4.1.2.50). Catalysed by 6-pyruvoyltetrahydropterin/6-carboxytetrahydropterin synthase: HPAKL86_03385.
Step 6: 6-Carboxy-5,6,7,8-tetrahydropterin <=> 7-Carboxy-7-carbaguanine. 6-Carboxy-5,6,7,8-tetrahydropterin <=> 7-Carboxy-7-carbaguanine + Ammonia (R10002, EC 4.3.99.3). Catalysed by 7-carboxy-7-deazaguanine synthase: HPAKL86_03380.
Step 7: 7-Carboxy-7-carbaguanine <=> 7-Cyano-7-carbaguanine. 2 ATP + Ammonia + 7-Carboxy-7-carbaguanine <=> 2 AMP + 2 Diphosphate + 7-Cyano-7-carbaguanine (R09978, EC 6.3.4.20). Catalysed by 7-cyano-7-deazaguanine synthase: HPAKL86_04405.
Step 8: 7-Cyano-7-carbaguanine <=> 7-Aminomethyl-7-carbaguanine. 7-Aminomethyl-7-carbaguanine + 2 NADP+ <=> 7-Cyano-7-carbaguanine + 2 NADPH + 2 H+ (R07605, EC 1.7.1.13). Catalysed by 7-cyano-7-deazaguanine reductase: HPAKL86_00185.

## Reaction sequence 5
Step 1: Phosphoenolpyruvate + D-Erythrose 4-phosphate <=> 2-Dehydro-3-deoxy-D-arabino-heptonate 7-phosphate. Phosphoenolpyruvate + D-Erythrose 4-phosphate + H2O <=> 2-Dehydro-3-deoxy-D-arabino-heptonate 7-phosphate + Orthophosphate (R01826, EC 2.5.1.54). Catalysed by 3-deoxy-7-phosphoheptulonate synthase: HPAKL86_06335.
Step 2: 2-Dehydro-3-deoxy-D-arabino-heptonate 7-phosphate <=> 3-Dehydroquinate. 2-Dehydro-3-deoxy-D-arabino-heptonate 7-phosphate <=> 3-Dehydroquinate + Orthophosphate (R03083, EC 4.2.3.4). Catalysed by 3-dehydroquinate synthase: aroB (HPAKL86_02645).
Step 3: 3-Dehydroquinate <=> 3-Dehydroshikimate. 3-Dehydroquinate <=> 3-Dehydroshikimate + H2O (R03084, EC 4.2.1.10). Catalysed by 3-dehydroquinate dehydratase II: HPAKL86_03120.
Step 4: 3-Dehydroshikimate <=> Shikimate. Shikimate + NADP+ <=> 3-Dehydroshikimate + NADPH + H+ (R02413, EC 1.1.1.25). Catalysed by shikimate dehydrogenase: aroE (HPAKL86_06640).
Step 5: Shikimate <=> Shikimate 3-phosphate. ATP + Shikimate <=> ADP + Shikimate 3-phosphate (R02412, EC 2.7.1.71). Catalysed by shikimate kinase: aroK (HPAKL86_06215).
Step 6: Shikimate 3-phosphate <=> 5-O-(1-Carboxyvinyl)-3-phosphoshikimate. Phosphoenolpyruvate + Shikimate 3-phosphate <=> Orthophosphate + 5-O-(1-Carboxyvinyl)-3-phosphoshikimate (R03460, EC 2.5.1.19). Catalysed by 3-phosphoshikimate 1-carboxyvinyltransferase: HPAKL86_05615.
Step 7: 5-O-(1-Carboxyvinyl)-3-phosphoshikimate <=> Chorismate. 5-O-(1-Carboxyvinyl)-3-phosphoshikimate <=> Chorismate + Orthophosphate (R01714, EC 4.2.3.5). Catalysed by chorismate synthase: HPAKL86_04280.

## Reaction sequence 6
Step 1: Oxaloacetate + Acetyl-CoA <=> Citrate. Citrate + CoA <=> Acetyl-CoA + H2O + Oxaloacetate (R00351, EC 2.3.3.1). Catalysed by citrate synthase: gltA (HPAKL86_00125).
Step 2: Citrate <=> Isocitrate. Citrate <=> cis-Aconitate + H2O (R01325, EC 4.2.1.3). Catalysed by aconitate hydratase 2 / 2-methylisocitrate dehydratase: HPAKL86_05075. Then: Isocitrate <=> cis-Aconitate + H2O (R01900, EC 4.2.1.3). Catalysed by aconitate hydratase 2 / 2-methylisocitrate dehydratase: HPAKL86_05075. Alternatively: Citrate <=> Isocitrate (R01324, EC 4.2.1.3). Catalysed by aconitate hydratase 2 / 2-methylisocitrate dehydratase: HPAKL86_05075.
Step 3: Isocitrate <=> 2-Oxoglutarate. Isocitrate + NADP+ <=> Oxalosuccinate + NADPH + H+ (R01899, EC 1.1.1.42). Catalysed by isocitrate dehydrogenase: HPAKL86_00120. Then: Oxalosuccinate <=> 2-Oxoglutarate + CO2 (R00268, EC 1.1.1.42). Catalysed by isocitrate dehydrogenase: HPAKL86_00120. Alternatively: Isocitrate + NADP+ <=> 2-Oxoglutarate + CO2 + NADPH + H+ (R00267, EC 1.1.1.42). Catalysed by isocitrate dehydrogenase: HPAKL86_00120.

## Reaction sequence 7
Step 1: D-Fructose 6-phosphate <=> D-Glucosamine 6-phosphate. L-Glutamine + D-Fructose 6-phosphate <=> L-Glutamate + D-Glucosamine 6-phosphate (R00768, EC 2.6.1.16). Catalysed by glutamine---fructose-6-phosphate transaminase (isomerizing): HPAKL86_00220.
Step 2: D-Glucosamine 6-phosphate <=> alpha-D-Glucosamine 1-phosphate. alpha-D-Glucosamine 1-phosphate <=> D-Glucosamine 6-phosphate (R02060, EC 5.4.2.10). Catalysed by phosphoglucosamine mutase: glmM (HPAKL86_01555).
Step 3: alpha-D-Glucosamine 1-phosphate <=> N-Acetyl-alpha-D-glucosamine 1-phosphate. Acetyl-CoA + alpha-D-Glucosamine 1-phosphate <=> CoA + N-Acetyl-alpha-D-glucosamine 1-phosphate (R05332, EC 2.3.1.157). Catalysed by bifunctional UDP-N-acetylglucosamine pyrophosphorylase / glucosamine-1-phosphate N-acetyltransferase: glmU (HPAKL86_04350).
Step 4: N-Acetyl-alpha-D-glucosamine 1-phosphate <=> UDP-N-acetyl-alpha-D-glucosamine. UTP + N-Acetyl-alpha-D-glucosamine 1-phosphate <=> Diphosphate + UDP-N-acetyl-alpha-D-glucosamine (R00416, EC 2.7.7.23). Catalysed by bifunctional UDP-N-acetylglucosamine pyrophosphorylase / glucosamine-1-phosphate N-acetyltransferase: glmU.
Step 5: UDP-N-acetyl-alpha-D-glucosamine <=> UDP-N-acetyl-3-(1-carboxyvinyl)-D-glucosamine. Phosphoenolpyruvate + UDP-N-acetyl-alpha-D-glucosamine <=> UDP-N-acetyl-3-(1-carboxyvinyl)-D-glucosamine + Orthophosphate (R00660, EC 2.5.1.7). Catalysed by UDP-N-acetylglucosamine 1-carboxyvinyltransferase: HPAKL86_04825.
Step 6: UDP-N-acetyl-3-(1-carboxyvinyl)-D-glucosamine <=> UDP-N-acetylmuramate. UDP-N-acetylmuramate + NAD+ <=> UDP-N-acetyl-3-(1-carboxyvinyl)-D-glucosamine + NADH + H+ (R03191, EC 1.3.1.98). Catalysed by UDP-N-acetylmuramate dehydrogenase: murB (HPAKL86_06520). Alternatively: UDP-N-acetylmuramate + NADP+ <=> UDP-N-acetyl-3-(1-carboxyvinyl)-D-glucosamine + NADPH + H+ (R03192, EC 1.3.1.98). Catalysed by UDP-N-acetylmuramate dehydrogenase: murB.

## Reaction sequence 8
Step 1: Chorismate <=> Anthranilate. Chorismate + Ammonia <=> Anthranilate + Pyruvate + H2O (R00985, EC 4.1.3.27). Catalysed by anthranilate synthase component I: HPAKL86_00315; anthranilate synthase component II: HPAKL86_00310. Alternatively: Chorismate + L-Glutamine <=> Anthranilate + Pyruvate + L-Glutamate (R00986, EC 4.1.3.27). Catalysed by anthranilate synthase component I: HPAKL86_00315; anthranilate synthase component II: HPAKL86_00310.
Step 2: Anthranilate <=> N-(5-Phospho-D-ribosyl)anthranilate. N-(5-Phospho-D-ribosyl)anthranilate + Diphosphate <=> Anthranilate + 5-Phospho-alpha-D-ribose 1-diphosphate (R01073, EC 2.4.2.18). Catalysed by anthranilate phosphoribosyltransferase: trpD (HPAKL86_00305).
Step 3: N-(5-Phospho-D-ribosyl)anthranilate <=> 1-(2-Carboxyphenylamino)-1-deoxy-D-ribulose 5-phosphate (R03509, EC 5.3.1.24). Catalysed by indole-3-glycerol phosphate synthase / phosphoribosylanthranilate isomerase: HPAKL86_00300.
Step 4: 1-(2-Carboxyphenylamino)-1-deoxy-D-ribulose 5-phosphate <=> Indoleglycerol phosphate. 1-(2-Carboxyphenylamino)-1-deoxy-D-ribulose 5-phosphate <=> Indoleglycerol phosphate + CO2 + H2O (R03508, EC 4.1.1.48). Catalysed by indole-3-glycerol phosphate synthase: HPAKL86_02610; indole-3-glycerol phosphate synthase / phosphoribosylanthranilate isomerase: HPAKL86_00300.
Step 5: Indoleglycerol phosphate <=> L-Tryptophan. L-Serine + Indoleglycerol phosphate <=> L-Tryptophan + D-Glyceraldehyde 3-phosphate + H2O (R02722, EC 4.2.1.20). Catalysed by tryptophan synthase alpha chain: trpA (HPAKL86_00290); tryptophan synthase beta chain: HPAKL86_00295.

## Reaction sequence 9
Step 1: L-Aspartate <=> 4-Phospho-L-aspartate. ATP + L-Aspartate <=> ADP + 4-Phospho-L-aspartate (R00480, EC 2.7.2.4). Catalysed by aspartate kinase: HPAKL86_01200.
Step 2: 4-Phospho-L-aspartate <=> L-Aspartate 4-semialdehyde. L-Aspartate 4-semialdehyde + Orthophosphate + NADP+ <=> 4-Phospho-L-aspartate + NADPH + H+ (R02291, EC 1.2.1.11). Catalysed by aspartate-semialdehyde dehydrogenase: HPAKL86_01395.
Step 3: L-Aspartate 4-semialdehyde <=> L-Homoserine. L-Homoserine + NAD+ <=> L-Aspartate 4-semialdehyde + NADH + H+ (R01773, EC 1.1.1.3). Catalysed by homoserine dehydrogenase: HPAKL86_04475. Alternatively: L-Homoserine + NADP+ <=> L-Aspartate 4-semialdehyde + NADPH + H+ (R01775, EC 1.1.1.3). Catalysed by homoserine dehydrogenase: HPAKL86_04475.
Step 4: L-Homoserine <=> O-Phospho-L-homoserine. ATP + L-Homoserine <=> ADP + O-Phospho-L-homoserine (R01771, EC 2.7.1.39). Catalysed by homoserine kinase: HPAKL86_03060.
Step 5: O-Phospho-L-homoserine <=> L-Threonine. O-Phospho-L-homoserine + H2O <=> L-Threonine + Orthophosphate (R01466, EC 4.2.3.1). Catalysed by threonine synthase: HPAKL86_01740.

## Reaction sequence 10
Step 1: UDP <=> dUDP. Reaction R02018 (HPAKL86_04345, nrdF), as in step 7 of reaction sequence 3.
Step 2: dUDP <=> dUTP. Reaction R02331 (ndk), as in step 8 of reaction sequence 3.
Step 3: dUTP <=> dUMP. dUTP + H2O <=> dUMP + Diphosphate (R02100, EC 3.6.1.23). Catalysed by dUTP diphosphatase: dut (HPAKL86_02730).
Step 4: dUMP <=> dTMP. 5,10-Methylenetetrahydrofolate + dUMP + NADPH + H+ <=> Tetrahydrofolate + dTMP + NADP+ (R06613, EC 2.1.1.148). Catalysed by thymidylate synthase (FAD): thyX (HPAKL86_00215).
Step 5: dTMP <=> dTDP. ATP + dTMP <=> ADP + dTDP (R02094, EC 2.7.4.9). Catalysed by dTMP kinase: tmk (HPAKL86_00570).
Step 6: dTDP <=> dTTP. ATP + dTDP <=> ADP + dTTP (R02093, EC 2.7.4.6). Catalysed by nucleoside-diphosphate kinase: ndk.

## Reaction sequence 11
Step 1: IMP <=> Xanthosine 5'-phosphate. IMP + NAD+ + H2O <=> Xanthosine 5'-phosphate + NADH + H+ (R01130, EC 1.1.1.205). Catalysed by IMP dehydrogenase: HPAKL86_02900.
Step 2: Xanthosine 5'-phosphate <=> GMP. ATP + Xanthosine 5'-phosphate + Ammonia <=> AMP + Diphosphate + GMP (R01230, EC 6.3.5.2). Catalysed by GMP synthase (glutamine-hydrolysing): guaA (HPAKL86_05580). Alternatively: ATP + Xanthosine 5'-phosphate + L-Glutamine + H2O <=> AMP + Diphosphate + GMP + L-Glutamate (R01231, EC 6.3.5.2). Catalysed by GMP synthase (glutamine-hydrolysing): guaA.
Step 3: GMP <=> GDP. ATP + GMP <=> ADP + GDP (R00332, EC 2.7.4.8). Catalysed by guanylate kinase: gmk (HPAKL86_03465).
Step 4: GDP <=> GTP. ATP + GDP <=> ADP + GTP (R00330, EC 2.7.4.6). Catalysed by nucleoside-diphosphate kinase: ndk.

## Reaction sequence 12
Step 1: UMP <=> UDP. ATP + UMP <=> ADP + UDP (R00158, EC 2.7.4.22). Catalysed by uridylate kinase: pyrH (HPAKL86_05115).
Step 2: UDP <=> UTP. ATP + UDP <=> ADP + UTP (R00156, EC 2.7.4.6). Catalysed by nucleoside-diphosphate kinase: ndk.
Step 3: UTP <=> CTP. ATP + UTP + Ammonia <=> ADP + Orthophosphate + CTP (R00571, EC 6.3.4.2). Catalysed by CTP synthase: pyrG (HPAKL86_03565). Alternatively: ATP + UTP + L-Glutamine + H2O <=> ADP + Orthophosphate + CTP + L-Glutamate (R00573, EC 6.3.4.2). Catalysed by CTP synthase: pyrG.
Step 4: CTP <=> CDP. ATP + CDP <=> ADP + CTP (R00570, EC 2.7.4.6). Catalysed by nucleoside-diphosphate kinase: ndk.

## Reaction sequence 13
Step 1: Sedoheptulose 7-phosphate <=> D-glycero-beta-D-manno-Heptose 7-phosphate (R05645, EC 5.3.1.28). Catalysed by D-sedoheptulose 7-phosphate isomerase: HPAKL86_02770.
Step 2: D-glycero-beta-D-manno-Heptose 7-phosphate <=> D-glycero-beta-D-manno-Heptose 1,7-bisphosphate. ATP + D-glycero-beta-D-manno-Heptose 7-phosphate <=> ADP + D-glycero-beta-D-manno-Heptose 1,7-bisphosphate (R05646, EC 2.7.1.167). Catalysed by D-beta-D-heptose 7-phosphate kinase / D-beta-D-heptose 1-phosphate adenosyltransferase: HPAKL86_02765.
Step 3: D-glycero-beta-D-manno-Heptose 1,7-bisphosphate <=> D-glycero-beta-D-manno-Heptose 1-phosphate. D-glycero-beta-D-manno-Heptose 1,7-bisphosphate + H2O <=> D-glycero-beta-D-manno-Heptose 1-phosphate + Orthophosphate (R05647, EC 3.1.3.82). Catalysed by D-glycero-D-manno-heptose 1,7-bisphosphate phosphatase: HPAKL86_02755.
Step 4: D-glycero-beta-D-manno-Heptose 1-phosphate <=> ADP-D-glycero-beta-D-manno-heptose. ATP + D-glycero-beta-D-manno-Heptose 1-phosphate <=> Diphosphate + ADP-D-glycero-beta-D-manno-heptose (R05644, EC 2.7.7.70). Catalysed by D-beta-D-heptose 7-phosphate kinase / D-beta-D-heptose 1-phosphate adenosyltransferase: HPAKL86_02765.
Step 5: ADP-D-glycero-beta-D-manno-heptose <=> ADP-L-glycero-beta-D-manno-heptose (R05176, EC 5.1.3.20). Catalysed by ADP-L-glycero-D-manno-heptose 6-epimerase: HPAKL86_02760.

## Reaction sequence 14
Step 1: Pantothenate <=> D-4'-Phosphopantothenate. ATP + Pantothenate <=> ADP + D-4'-Phosphopantothenate (R03018, EC 2.7.1.33). Catalysed by type III pantothenate kinase: HPAKL86_02745.
Step 2: D-4'-Phosphopantothenate <=> (R)-4'-Phosphopantothenoyl-L-cysteine. CTP + D-4'-Phosphopantothenate + L-Cysteine <=> CMP + Diphosphate + (R)-4'-Phosphopantothenoyl-L-cysteine (R04231, EC 6.3.2.5). Catalysed by phosphopantothenoylcysteine decarboxylase / phosphopantothenate---cysteine ligase: HPAKL86_02845.
Step 3: (R)-4'-Phosphopantothenoyl-L-cysteine <=> Pantetheine 4'-phosphate. (R)-4'-Phosphopantothenoyl-L-cysteine <=> Pantetheine 4'-phosphate + CO2 (R03269, EC 4.1.1.36). Catalysed by phosphopantothenoylcysteine decarboxylase / phosphopantothenate---cysteine ligase: HPAKL86_02845.
Step 4: Pantetheine 4'-phosphate <=> Dephospho-CoA. ATP + Pantetheine 4'-phosphate <=> Diphosphate + Dephospho-CoA (R03035, EC 2.7.7.3). Catalysed by pantetheine-phosphate adenylyltransferase: coaD (HPAKL86_00565).
Step 5: Dephospho-CoA <=> CoA. ATP + Dephospho-CoA <=> ADP + CoA (R00130, EC 2.7.1.24). Catalysed by dephospho-CoA kinase: coaE (HPAKL86_02890).

## Reaction sequence 15
Step 1: Pimeloyl-[acyl-carrier protein] <=> 8-Amino-7-oxononanoate. Pimeloyl-[acyl-carrier protein] + L-Alanine <=> 8-Amino-7-oxononanoate + Acyl-carrier protein + CO2 (R10124, EC 2.3.1.47). Catalysed by 8-amino-7-oxononanoate synthase: HPAKL86_02055.
Step 2: New starting compound: Pimeloyl-CoA <=> 8-Amino-7-oxononanoate. Pimeloyl-CoA + L-Alanine <=> 8-Amino-7-oxononanoate + CoA + CO2 (R03210, EC 2.3.1.47). Catalysed by 8-amino-7-oxononanoate synthase: HPAKL86_02055.
Step 3: 8-Amino-7-oxononanoate <=> 7,8-Diaminononanoate. S-Adenosyl-L-methionine + 8-Amino-7-oxononanoate <=> S-Adenosyl-4-methylthio-2-oxobutanoate + 7,8-Diaminononanoate (R03231, EC 2.6.1.62). Catalysed by adenosylmethionine---8-amino-7-oxononanoate aminotransferase: HPAKL86_05120.
Step 4: 7,8-Diaminononanoate <=> Dethiobiotin. ATP + 7,8-Diaminononanoate + CO2 <=> ADP + Orthophosphate + Dethiobiotin (R03182, EC 6.3.3.3). Catalysed by dethiobiotin synthetase: HPAKL86_00110.
Step 5: Dethiobiotin <=> Biotin. Dethiobiotin + Sulfur donor + 2 S-Adenosyl-L-methionine + 2 e- + 2 H+ <=> Biotin + 2 L-Methionine + 2 5'-Deoxyadenosine (R01078, EC 2.8.1.6). Catalysed by biotin synthase: HPAKL86_00595.

## Reaction sequence 16
Step 1: Chorismate <=> 3-[(1-Carboxyvinyl)oxy]benzoate. Chorismate <=> 3-[(1-Carboxyvinyl)oxy]benzoate + H2O (R10666, EC 4.2.1.151). Catalysed by chorismate dehydratase: HPAKL86_05080.
Step 2: 3-[(1-Carboxyvinyl)oxy]benzoate <=> 6-Amino-6-deoxyfutalosine. S-Adenosyl-L-methionine + 3-[(1-Carboxyvinyl)oxy]benzoate + H2O <=> 6-Amino-6-deoxyfutalosine + L-Methionine + HCO3- (R10667, EC 2.5.1.120). Catalysed by aminodeoxyfutalosine synthase: HPAKL86_04235.
Step 3: 6-Amino-6-deoxyfutalosine <=> Dehypoxanthine futalosine. 6-Amino-6-deoxyfutalosine + H2O <=> Dehypoxanthine futalosine + Adenine (R10668, EC 3.2.2.30). Catalysed by adenosylhomocysteine/aminodeoxyfutalosine nucleosidase: HPAKL86_01610.
Step 4: Dehypoxanthine futalosine <=> Cyclic dehypoxanthine futalosine. Dehypoxanthine futalosine + S-Adenosyl-L-methionine <=> Cyclic dehypoxanthine futalosine + 5'-Deoxyadenosine + L-Methionine (R08588, EC 1.21.98.1). Catalysed by cyclic dehypoxanthinyl futalosine synthase: HPAKL86_04245.
Step 5: Cyclic dehypoxanthine futalosine <=> 1,4-Dihydroxy-6-naphthoate. Cyclic dehypoxanthine futalosine <=> 1,4-Dihydroxy-6-naphthoate + Glycerone (R08589, EC 4.1.99.29). Catalysed by 5,8-dihydroxy-2-naphthoate synthase: HPAKL86_06240.

## Reaction sequence 17
Step 1: IMP <=> N6-(1,2-Dicarboxyethyl)-AMP. GTP + IMP + L-Aspartate <=> GDP + Orthophosphate + N6-(1,2-Dicarboxyethyl)-AMP (R01135, EC 6.3.4.4). Catalysed by adenylosuccinate synthase: HPAKL86_02245.
Step 2: N6-(1,2-Dicarboxyethyl)-AMP <=> AMP. N6-(1,2-Dicarboxyethyl)-AMP <=> Fumarate + AMP (R01083, EC 4.3.2.2). Catalysed by adenylosuccinate lyase: HPAKL86_05780.
Step 3: AMP <=> ADP. ATP + AMP <=> 2 ADP (R00127, EC 2.7.4.3). Catalysed by adenylate kinase: adk (HPAKL86_04195).
Step 4: ADP <=> ATP. ATP + NDP <=> ADP + Nucleoside triphosphate (R00331, EC 2.7.4.6). Catalysed by nucleoside-diphosphate kinase: ndk.

## Reaction sequence 18
Step 1: D-Ribulose 5-phosphate <=> D-Arabinose 5-phosphate. D-Arabinose 5-phosphate <=> D-Ribulose 5-phosphate (R01530, EC 5.3.1.13). Catalysed by arabinose-5-phosphate isomerase: HPAKL86_06575.
Step 2: D-Arabinose 5-phosphate <=> 3-Deoxy-D-manno-octulosonate 8-phosphate. 3-Deoxy-D-manno-octulosonate 8-phosphate + Orthophosphate <=> Phosphoenolpyruvate + D-Arabinose 5-phosphate + H2O (R03254, EC 2.5.1.55). Catalysed by 2-dehydro-3-deoxyphosphooctonate aldolase (KDO 8-P synthase): HPAKL86_00015.
Step 3: 3-Deoxy-D-manno-octulosonate 8-phosphate <=> 3-Deoxy-D-manno-octulosonate. 3-Deoxy-D-manno-octulosonate 8-phosphate + H2O <=> 3-Deoxy-D-manno-octulosonate + Orthophosphate (R03350, EC 3.1.3.45). Catalysed by 3-deoxy-D-manno-octulosonate 8-phosphate phosphatase (KDO 8-P phosphatase): HPAKL86_00760.
Step 4: 3-Deoxy-D-manno-octulosonate <=> CMP-3-deoxy-D-manno-octulosonate. CTP + 3-Deoxy-D-manno-octulosonate <=> Diphosphate + CMP-3-deoxy-D-manno-octulosonate (R03351, EC 2.7.7.38). Catalysed by 3-deoxy-manno-octulosonate cytidylyltransferase (CMP-KDO synthetase): HPAKL86_06370.

## Reaction sequence 19
Step 1: D-Fructose 6-phosphate + D-Glyceraldehyde 3-phosphate <=> D-Erythrose 4-phosphate + D-Xylulose 5-phosphate (R01067, EC 2.2.1.1). Catalysed by transketolase: HPAKL86_04035.
Step 2: D-Erythrose 4-phosphate + D-Fructose 6-phosphate <=> Sedoheptulose 7-phosphate + D-Glyceraldehyde 3-phosphate. Sedoheptulose 7-phosphate + D-Glyceraldehyde 3-phosphate <=> D-Erythrose 4-phosphate + D-Fructose 6-phosphate (R08575, EC 2.2.1.2). Catalysed by transaldolase: HPAKL86_00460.

The pathway described above: Metabolic pathways - Helicobacter pylori Aklavik86
KEGG pathway hpyk01100
Class: Pathway map
